A KEGG organism pathway
Organism: Pseudomonas sp. VLB120 (Prokaryotes > Bacteria > other Gammaproteobacteria > Pseudomonas)
Projected from a reference pathway through KEGG orthologs, so not all of it need apply to this organism.
Only part of this genome's gene assignments is listed here. (part 2 of 2)

Further reactions:
* Pyruvate <=> Phosphoenolpyruvate. ATP + Pyruvate <=> ADP + Phosphoenolpyruvate (R00200, EC 2.7.1.40). Catalysed by pyruvate kinase: PVLB_04820, PVLB_16845.
* Phosphonoacetaldehyde <=> Acetaldehyde. Phosphonoacetaldehyde + H2O <=> Acetaldehyde + Orthophosphate (R00747, EC 3.11.1.1). Catalysed by phosphonoacetaldehyde hydrolase: PVLB_08640.
* Pyruvate <=> Acetyl-CoA. Pyruvate + CoA + NAD+ <=> Acetyl-CoA + CO2 + NADH + H+ (R00209, EC 1.2.1.104). Catalysed by pyruvate dehydrogenase E1 component: aceE (PVLB_23550); dihydrolipoyl dehydrogenase: PVLB_16285, PVLB_17465, PVLB_25430; pyruvate dehydrogenase E2 component (dihydrolipoyllysine-residue acetyltransferase): PVLB_22255, PVLB_23555.
* Succinate semialdehyde <=> Succinate. Succinate semialdehyde + NAD+ + H2O <=> Succinate + NADH + H+ (R00713, EC 1.2.1.16, 1.2.1.24). Catalysed by succinate-semialdehyde dehydrogenase / glutarate-semialdehyde dehydrogenase: gabD1, gabD2; succinate-semialdehyde dehydrogenase: PVLB_12155.
* Succinate semialdehyde <=> Succinate. Succinate semialdehyde + NADP+ + H2O <=> Succinate + NADPH + H+ (R00714, EC 1.2.1.16, 1.2.1.79). Catalysed by succinate-semialdehyde dehydrogenase / glutarate-semialdehyde dehydrogenase: gabD1, gabD2; succinate-semialdehyde dehydrogenase: PVLB_12155.
* (S)-3-Hydroxybutanoyl-CoA <=> Acetoacetyl-CoA. (S)-3-Hydroxybutanoyl-CoA + NADP+ <=> Acetoacetyl-CoA + NADPH + H+ (R01976, EC 1.1.1.157). Catalysed by 3-hydroxybutyryl-CoA dehydrogenase: PVLB_12585, PVLB_15190, PVLB_26527.
* 4-Methylcatechol <=> 3-Methyl-cis,cis-hexadienedioate. 4-Methylcatechol + Oxygen <=> 3-Methyl-cis,cis-hexadienedioate (R05299, EC 1.13.11.1). Catalysed by catechol 1,2-dioxygenase: PVLB_12250.
* 3-Methyl-cis,cis-hexadienedioate <=> 3-Methylmuconolactone (R09229, EC 5.5.1.1). Catalysed by muconate cycloisomerase: PVLB_12240.
* L-Glutamate <=> L-Glutamine. 2 L-Glutamate + NADP+ <=> L-Glutamine + 2-Oxoglutarate + NADPH + H+ (R00114, EC 1.4.1.13). Catalysed by glutamate synthase (NADPH) large chain: gltB; glutamate synthase (NADPH) small chain: gltD.
* L-Glutamate <=> 2-Oxoglutarate. L-Glutamate + NAD+ + H2O <=> 2-Oxoglutarate + Ammonia + NADH + H+ (R00243, EC 1.4.1.2). Catalysed by glutamate dehydrogenase: PVLB_07610.
* 2-Oxoglutarate <=> Succinyl-CoA. 2-Oxoglutarate + CoA + NAD+ <=> Succinyl-CoA + CO2 + NADH + H+ (R08549, EC 1.2.1.105). Catalysed by 2-oxoglutarate dehydrogenase E1 component: sucA (PVLB_16295); dihydrolipoyl dehydrogenase: PVLB_16285, PVLB_17465, PVLB_25430; 2-oxoglutarate dehydrogenase E2 component (dihydrolipoamide succinyltransferase): PVLB_16290.
* 4-Aminobutanoate <=> Succinate semialdehyde. 4-Aminobutanoate + 2-Oxoglutarate <=> Succinate semialdehyde + L-Glutamate (R01648, EC 2.6.1.19). Catalysed by 5-aminovalerate/4-aminobutyrate aminotransferase: PVLB_01260, PVLB_22535.
* L-Glutamate <=> L-Glutamyl-tRNA(Glu). tRNA(Glu) + L-Glutamate + ATP <=> L-Glutamyl-tRNA(Glu) + Diphosphate + AMP (R05578, EC 6.1.1.17). Catalysed by glutamyl-tRNA synthetase: gltX (PVLB_07275).
* L-Glutamyl-tRNA(Glu) <=> (S)-4-Amino-5-oxopentanoate. L-Glutamyl-tRNA(Glu) + NADPH + H+ <=> (S)-4-Amino-5-oxopentanoate + tRNA(Glu) + NADP+ (R04109, EC 1.2.1.70). Catalysed by glutamyl-tRNA reductase: hemA (PVLB_21420).
* (S)-4-Amino-5-oxopentanoate <=> 5-Aminolevulinate. 5-Aminolevulinate <=> (S)-4-Amino-5-oxopentanoate (R02272, EC 5.4.3.8). Catalysed by glutamate-1-semialdehyde 2,1-aminomutase: PVLB_03190.
* 5-Aminolevulinate <=> Porphobilinogen. 2 5-Aminolevulinate <=> Porphobilinogen + 2 H2O (R00036, EC 4.2.1.24). Catalysed by porphobilinogen synthase: PVLB_10825.
* Porphobilinogen <=> Hydroxymethylbilane. 4 Porphobilinogen + H2O <=> Hydroxymethylbilane + 4 Ammonia (R00084, EC 2.5.1.61). Catalysed by hydroxymethylbilane synthase: hemC (PVLB_01160).
* Hydroxymethylbilane <=> Uroporphyrinogen III. Hydroxymethylbilane <=> Uroporphyrinogen III + H2O (R03165, EC 4.2.1.75). Catalysed by uroporphyrinogen-III synthase: PVLB_01165.
* Uroporphyrinogen III <=> Precorrin 2. 2 S-Adenosyl-L-methionine + Uroporphyrinogen III <=> 2 S-Adenosyl-L-homocysteine + Precorrin 2 (R03194, EC 2.1.1.107). Catalysed by uroporphyrin-III C-methyltransferase / precorrin-2 dehydrogenase / sirohydrochlorin ferrochelatase: PVLB_14910; uroporphyrin-III C-methyltransferase: PVLB_07660; uroporphyrin-III C-methyltransferase: PVLB_01170.
* Precorrin 2 <=> Sirohydrochlorin. Precorrin 2 + NAD+ <=> Sirohydrochlorin + NADH + H+ (R03947, EC 1.3.1.76). Catalysed by uroporphyrin-III C-methyltransferase / precorrin-2 dehydrogenase / sirohydrochlorin ferrochelatase: PVLB_14910.
* Isocitrate <=> Glyoxylate. Isocitrate <=> Succinate + Glyoxylate (R00479, EC 4.1.3.1). Catalysed by isocitrate/methylisocitrate lyase: PVLB_15590.
* 3-Phospho-D-glycerate <=> 3-Phosphonooxypyruvate. 3-Phospho-D-glycerate + NAD+ <=> 3-Phosphonooxypyruvate + NADH + H+ (R01513, EC 1.1.1.95). Catalysed by D-3-phosphoglycerate dehydrogenase / 2-oxoglutarate reductase: PVLB_24465.
* D-Glyceraldehyde 3-phosphate <=> 3-Phospho-D-glycerate. D-Glyceraldehyde 3-phosphate + NADP+ + H2O <=> 3-Phospho-D-glycerate + NADPH + H+ (R01058, EC 1.2.1.9). Catalysed by glyceraldehyde-3-phosphate dehydrogenase (NADP+): PVLB_12010.
* D-Fructose 6-phosphate <=> D-Erythrose 4-phosphate. D-Fructose 6-phosphate + Orthophosphate <=> Acetyl phosphate + D-Erythrose 4-phosphate + H2O (R00761, EC 4.1.2.22). Catalysed by xylulose-5-phosphate/fructose-6-phosphate phosphoketolase: PVLB_14380.
* D-Ribose 5-phosphate <=> 5-Phospho-alpha-D-ribose 1-diphosphate. ATP + D-Ribose 5-phosphate <=> AMP + 5-Phospho-alpha-D-ribose 1-diphosphate (R01049, EC 2.7.6.1). Catalysed by ribose-phosphate pyrophosphokinase: PVLB_14340, PVLB_21440.
* N6-Hydroxy-L-lysine <=> N6-Acetyl-N6-hydroxy-L-lysine. Acetyl-CoA + N6-Hydroxy-L-lysine <=> CoA + N6-Acetyl-N6-hydroxy-L-lysine (R03168, EC 2.3.1.102). Catalysed by acetyl CoA:N6-hydroxylysine acetyl transferase: PVLB_16510.
* L-Serine <=> O-Acetyl-L-serine. L-Serine + Acetyl-CoA <=> O-Acetyl-L-serine + CoA (R00586, EC 2.3.1.30). Catalysed by serine O-acetyltransferase: PVLB_12085, PVLB_20735, PVLB_24425.
* Hydrogen sulfide + O-Acetyl-L-serine <=> Acetate + L-Cysteine. O-Acetyl-L-serine + Hydrogen sulfide <=> L-Cysteine + Acetate (R00897, EC 2.5.1.47). Catalysed by cysteine synthase: PVLB_18325.
* L-Serine <=> 5,10-Methylenetetrahydromethanopterin. L-Serine + 5,6,7,8-Tetrahydromethanopterin <=> 5,10-Methylenetetrahydromethanopterin + Glycine + H2O (R09099, EC 2.1.2.1). Catalysed by glycine hydroxymethyltransferase: glyA, PVLB_23665.
* 2-Phospho-D-glycerate <=> 3-Phospho-D-glycerate (R01518, EC 5.4.2.12). Catalysed by 2,3-bisphosphoglycerate-independent phosphoglycerate mutase: PVLB_01885.
* alpha-D-Glucose 6-phosphate <=> beta-D-Fructose 6-phosphate (R02740, EC 5.3.1.9). Catalysed by glucose-6-phosphate isomerase: pgi.
* Toluate <=> cis-1,2-Dihydroxy-4-methylcyclohexa-3,5-diene-1-carboxylate. Toluate + Oxygen + NADPH + H+ <=> cis-1,2-Dihydroxy-4-methylcyclohexa-3,5-diene-1-carboxylate + NADP+ (R05291, EC 1.14.12.-). Catalysed by benzoate/toluate 1,2-dioxygenase subunit alpha: benA; benzoate/toluate 1,2-dioxygenase subunit beta: benB; benzoate/toluate 1,2-dioxygenase reductase component: benC.
* cis-1,2-Dihydroxy-4-methylcyclohexa-3,5-diene-1-carboxylate <=> 4-Methylcatechol. cis-1,2-Dihydroxy-4-methylcyclohexa-3,5-diene-1-carboxylate + NADP+ <=> 4-Methylcatechol + CO2 + NADPH + H+ (R05293, EC 1.3.1.67). Catalysed by dihydroxycyclohexadiene carboxylate dehydrogenase: benD.
* Homogentisate <=> 4-Maleylacetoacetate. Homogentisate + Oxygen <=> 4-Maleylacetoacetate (R02519, EC 1.13.11.5). Catalysed by homogentisate 1,2-dioxygenase: PVLB_04035.
* 4-Maleylacetoacetate <=> 4-Fumarylacetoacetate (R03181, EC 5.2.1.2). Catalysed by maleylacetoacetate isomerase: PVLB_04045.
* 4-Hydroxybenzoate <=> Phenol. 4-Hydroxybenzoate <=> Phenol + CO2 (R01238, EC 4.1.1.61). Catalysed by flavin prenyltransferase: PVLB_22375.
* 3,4-Dihydroxybenzoate <=> 3-Carboxy-cis,cis-muconate. 3,4-Dihydroxybenzoate + Oxygen <=> 3-Carboxy-cis,cis-muconate (R01631, EC 1.13.11.3). Catalysed by protocatechuate 3,4-dioxygenase, alpha subunit: PVLB_03855; protocatechuate 3,4-dioxygenase, beta subunit: PVLB_03850.
* Formate <=> CO2. Formate + NAD+ <=> H+ + CO2 + NADH (R00519, EC 1.17.1.9). Catalysed by formate dehydrogenase major subunit: PVLB_08080, PVLB_22745, PVLB_22750; formate dehydrogenase iron-sulfur subunit: PVLB_08075, PVLB_22740; formate dehydrogenase subunit delta: PVLB_08085; formate dehydrogenase subunit gamma: PVLB_08070, PVLB_22735.
* 4-Hydroxybenzoate <=> 3,4-Dihydroxybenzoate. 4-Hydroxybenzoate + Oxygen + NADPH + H+ <=> 3,4-Dihydroxybenzoate + NADP+ + H2O (R01298, EC 1.14.13.2). Catalysed by p-hydroxybenzoate 3-monooxygenase: PVLB_11545.
* 4-Hydroxybenzoate <=> 4-Hydroxybenzoyl-CoA. 4-Hydroxybenzoyl-CoA + H2O <=> 4-Hydroxybenzoate + CoA (R01301, EC 3.1.2.23). Catalysed by 4-hydroxybenzoyl-CoA thioesterase: PVLB_19145.
* Benzoate <=> (1R,6S)-1,6-Dihydroxycyclohexa-2,4-diene-1-carboxylate. Benzoate + NADPH + H+ + Oxygen <=> (1R,6S)-1,6-Dihydroxycyclohexa-2,4-diene-1-carboxylate + NADP+ (R05622, EC 1.14.12.10). Catalysed by benzoate/toluate 1,2-dioxygenase subunit alpha: benA; benzoate/toluate 1,2-dioxygenase subunit beta: benB; benzoate/toluate 1,2-dioxygenase reductase component: benC.
* Methylamine <=> Formaldehyde. Methylamine + H2O + 2 Amicyanin <=> Formaldehyde + Ammonia + 2 Reduced amicyanin + 2 H+ (R00606, EC 1.4.9.1). Catalysed by quinohemoprotein amine dehydrogenase: PVLB_12820.
* Formaldehyde <=> Formate. Formaldehyde + NAD+ + H2O <=> Formate + NADH + H+ (R00604, EC 1.2.1.46). Catalysed by glutathione-independent formaldehyde dehydrogenase: PVLB_23635.
* S-(Hydroxymethyl)glutathione <=> S-Formylglutathione. S-(Hydroxymethyl)glutathione + NAD+ <=> S-Formylglutathione + NADH + H+ (R06983, EC 1.1.1.284). Catalysed by S-(hydroxymethyl)glutathione dehydrogenase / alcohol dehydrogenase: PVLB_19365.
* S-Formylglutathione <=> Formate. S-Formylglutathione + H2O <=> Formate + Glutathione (R00527, EC 3.1.2.12). Catalysed by S-formylglutathione hydrolase: PVLB_19360.
* Methylamine <=> N-Methyl-L-glutamate. Methylamine + L-Glutamate <=> Ammonia + N-Methyl-L-glutamate (R01586, EC 2.1.1.21). Catalysed by methylamine---glutamate N-methyltransferase subunit A: PVLB_11060; methylamine---glutamate N-methyltransferase subunit B: PVLB_11065; methylamine---glutamate N-methyltransferase subunit C: PVLB_11070.
* D-Gluconic acid <=> 6-Phospho-D-gluconate. ATP + D-Gluconic acid <=> ADP + 6-Phospho-D-gluconate (R01737, EC 2.7.1.12). Catalysed by gluconokinase: PVLB_13660.
* D-Gluconic acid <=> 2-Keto-D-gluconic acid. D-Gluconic acid + NADP+ <=> 2-Keto-D-gluconic acid + NADPH + H+ (R01739, EC 1.1.1.215). Catalysed by glyoxylate/hydroxypyruvate/2-ketogluconate reductase: PVLB_04110.
* D-Gluconic acid <=> 2-Keto-D-gluconic acid. D-Gluconic acid + FAD <=> 2-Keto-D-gluconic acid + FADH2 (R01741, EC 1.1.99.3). Catalysed by gluconate 2-dehydrogenase (acceptor) , cytochrome c subunit: PVLB_11315.
* L-Aspartate 4-semialdehyde <=> (2S,4S)-4-Hydroxy-2,3,4,5-tetrahydrodipicolinate. L-Aspartate 4-semialdehyde + Pyruvate <=> (2S,4S)-4-Hydroxy-2,3,4,5-tetrahydrodipicolinate + H2O (R10147, EC 4.3.3.7). Catalysed by 4-hydroxy-tetrahydrodipicolinate synthase: PVLB_18960.
* 3-Hydroxypimeloyl-CoA <=> 3-Oxopimeloyl-CoA. 3-Hydroxypimeloyl-CoA + NAD+ <=> 3-Oxopimeloyl-CoA + NADH + H+ (R05305, EC 1.1.1.35). Catalysed by 3-hydroxyacyl-CoA dehydrogenase / enoyl-CoA hydratase / 3-hydroxybutyryl-CoA epimerase / enoyl-CoA isomerase: fadB.
* 3-Oxopimeloyl-CoA <=> Glutaryl-CoA. 3-Oxopimeloyl-CoA + CoA <=> Glutaryl-CoA + Acetyl-CoA (R05586, EC 2.3.1.16). Catalysed by acetyl-CoA acyltransferase: PVLB_12665, fadA.
* Xanthine <=> Urate. Xanthine + NAD+ + H2O <=> Urate + NADH + H+ (R02103, EC 1.17.1.4). Catalysed by xanthine dehydrogenase small subunit: PVLB_16720; xanthine dehydrogenase large subunit: PVLB_16725.
* 5-Hydroxyisourate <=> 5-Hydroxy-2-oxo-4-ureido-2,5-dihydro-1H-imidazole-5-carboxylate. 5-Hydroxyisourate + H2O <=> 5-Hydroxy-2-oxo-4-ureido-2,5-dihydro-1H-imidazole-5-carboxylate (R06601, EC 3.5.2.17). Catalysed by 5-hydroxyisourate hydrolase: PVLB_14170, PVLB_16760.
* (S)-Allantoin <=> Allantoate. (S)-Allantoin + H2O <=> Allantoate (R02425, EC 3.5.2.5). Catalysed by allantoinase: PVLB_16765.
* Urea <=> HCO3- + Ammonia. Urea + 2 H2O <=> HCO3- + 2 Ammonia (R13420, EC 3.5.1.5). Catalysed by urease subunit alpha: ureC (PVLB_11570); urease subunit beta: ureB (PVLB_11565); urease subunit gamma: PVLB_11560.
* Ammonia <=> L-Glutamine. ATP + L-Glutamate + Ammonia <=> ADP + Orthophosphate + L-Glutamine (R00253, EC 6.3.1.2). Catalysed by glutamine synthetase: PVLB_01935, PVLB_08555, PVLB_11055, PVLB_12140, PVLB_17440, PVLB_18105, PVLB_24605, PVLB_24610, PVLB_25090.
* (S)-Ureidoglycine <=> (S)-Ureidoglycolate. (S)-Ureidoglycine + H2O <=> (S)-Ureidoglycolate + Ammonia (R05554, EC 3.5.3.26). Catalysed by (S)-ureidoglycine aminohydrolase: PVLB_13220.
* (S)-Allantoin <=> (R)(-)-Allantoin (R03925, EC 5.1.99.3). Catalysed by allantoin racemase: PVLB_16890.
* Acrylic acid <=> Propenoyl-CoA. Acetyl-CoA + Acrylic acid <=> Acetate + Propenoyl-CoA (R05509, EC 2.8.3.12). Catalysed by glutaconate CoA-transferase, subunit A: PVLB_04895; glutaconate CoA-transferase, subunit B: PVLB_04900.
* Acrylic acid <=> Acrylamide. Acrylic acid + Ammonia <=> Acrylamide + H2O (R05551, EC 3.5.1.4). Catalysed by amidase: PVLB_10215, PVLB_11880.
* 3'-Phosphoadenylyl sulfate <=> Adenylyl sulfate. 3'-Phosphoadenylyl sulfate + H2O <=> Adenylyl sulfate + Orthophosphate (R00508, EC 3.1.3.7). Catalysed by 3'(2'), 5'-bisphosphate nucleotidase: PVLB_24260.
* O-Succinyl-L-homoserine + Hydrogen sulfide <=> L-Homocysteine + Succinate (R01288, EC 2.5.1.-). Catalysed by O-succinylhomoserine sulfhydrylase: PVLB_07390.
* Hydrogen sulfide <=> Polysulfide. n Hydrogen sulfide + n Quinone <=> Polysulfide + n Hydroquinone (R10152, EC 1.8.5.4). Catalysed by sulfide:quinone oxidoreductase: PVLB_00365.
* Thiosulfate <=> Sulfite. Thiosulfate + Cyanide ion <=> Sulfite + Thiocyanate (R01931, EC 2.8.1.1). Catalysed by thiosulfate/3-mercaptopyruvate sulfurtransferase: PVLB_01480, PVLB_02660; thiosulfate sulfurtransferase: glpE (PVLB_23215).
* Carbamoyl phosphate <=> Ammonia + CO2. ATP + Ammonia + HCO3- <=> ADP + Carbamoyl phosphate + H2O (R00150, EC 2.7.2.2). Catalysed by carbamate kinase: PVLB_20170.
* D-Glucose 1-phosphate <=> UDP-glucose. UTP + D-Glucose 1-phosphate <=> Diphosphate + UDP-glucose (R00289, EC 2.7.7.9). Catalysed by UTP--glucose-1-phosphate uridylyltransferase: PVLB_15860.
* UDP-glucose <=> UDP-glucuronate. UDP-glucose + H2O + 2 NAD+ <=> UDP-glucuronate + 2 NADH + 2 H+ (R00286, EC 1.1.1.22). Catalysed by UDPglucose 6-dehydrogenase: PVLB_15865.
* O-Phospho-L-serine <=> L-Serine. O-Phospho-L-serine + H2O <=> L-Serine + Orthophosphate (R00582, EC 3.1.3.3). Catalysed by phosphoserine phosphatase: PVLB_02645.
* (R)-Lactate <=> Pyruvate. (R)-Lactate + NAD+ <=> Pyruvate + NADH + H+ (R00704, EC 1.1.1.28). Catalysed by D-lactate dehydrogenase: PVLB_05955.
* Ethanol <=> Acetaldehyde. Ethanol + NADP+ <=> Acetaldehyde + NADPH + H+ (R00746, EC 1.1.1.2). Catalysed by alcohol dehydrogenase (NADP+): PVLB_15055.
* Ethanol <=> Acetaldehyde. Ethanol + NAD+ <=> Acetaldehyde + NADH + H+ (R00754, EC 1.1.1.1). Catalysed by S-(hydroxymethyl)glutathione dehydrogenase / alcohol dehydrogenase: PVLB_19365; alcohol dehydrogenase, propanol-preferring: PVLB_10545.
* D-Fructose 1-phosphate <=> Glycerone phosphate. D-Fructose 1-phosphate <=> Glycerone phosphate + D-Glyceraldehyde (R02568, EC 4.1.2.13). Catalysed by fructose-bisphosphate aldolase, class II: PVLB_02380.
* alpha-D-Glucose <=> beta-D-Glucose (R01602, EC 5.1.3.3). Catalysed by aldose 1-epimerase: PVLB_05795.
* beta-D-Glucose <=> beta-D-Glucose 6-phosphate. ATP + beta-D-Glucose <=> ADP + beta-D-Glucose 6-phosphate (R01600, EC 2.7.1.2). Catalysed by glucokinase: glk (PVLB_20110).
* alpha-D-Glucose <=> alpha-D-Glucose 6-phosphate. ATP + alpha-D-Glucose <=> ADP + alpha-D-Glucose 6-phosphate (R01786, EC 2.7.1.2). Catalysed by glucokinase: glk.
* D-Glucose 1-phosphate <=> alpha-D-Glucose 6-phosphate (R00959, EC 5.4.2.2). Catalysed by phosphoglucomutase: PVLB_13870; phosphomannomutase / phosphoglucomutase: PVLB_25045.
* Butanal <=> Butanoyl-CoA. Butanal + CoA + NAD+ <=> Butanoyl-CoA + NADH + H+ (R01172, EC 1.2.1.10). Catalysed by acetaldehyde dehydrogenase: PVLB_26062.
* Butanoyl-CoA <=> Crotonoyl-CoA. Butanoyl-CoA + NAD+ <=> Crotonoyl-CoA + NADH + H+ (R01171, EC 1.3.1.44). Catalysed by enoyl-[acyl-carrier protein] reductase / trans-2-enoyl-CoA reductase (NAD+): PVLB_03955.
* Butanoyl-CoA <=> Crotonoyl-CoA. Butanoyl-CoA + FAD <=> FADH2 + Crotonoyl-CoA (R01175, EC 1.3.8.1). Catalysed by butyryl-CoA dehydrogenase: PVLB_08680.
* Pyridoxamine <=> Pyridoxal. Pyridoxamine + H2O + Oxygen <=> Pyridoxal + Ammonia + Hydrogen peroxide (R01710, EC 1.4.3.5). Catalysed by pyridoxamine 5'-phosphate oxidase: PVLB_05625.
* Pyridoxine <=> Pyridoxal. Pyridoxine + Oxygen <=> Pyridoxal + Hydrogen peroxide (R01711, EC 1.4.3.5). Catalysed by pyridoxamine 5'-phosphate oxidase: PVLB_05625.
* L-Homoserine <=> O-Phospho-L-homoserine. ATP + L-Homoserine <=> ADP + O-Phospho-L-homoserine (R01771, EC 2.7.1.39). Catalysed by homoserine kinase type II: PVLB_00700.
* O-Phospho-L-homoserine <=> L-Threonine. O-Phospho-L-homoserine + H2O <=> L-Threonine + Orthophosphate (R01466, EC 4.2.3.1). Catalysed by threonine synthase: PVLB_19785.
* L-Threonine <=> Glycine. L-Threonine <=> Glycine + Acetaldehyde (R00751, EC 4.1.2.48). Catalysed by threonine aldolase: PVLB_23670.
* L-Homoserine <=> L-Aspartate 4-semialdehyde. L-Homoserine + NAD+ <=> L-Aspartate 4-semialdehyde + NADH + H+ (R01773, EC 1.1.1.3). Catalysed by homoserine dehydrogenase: PVLB_19790.
* L-Homoserine <=> L-Aspartate 4-semialdehyde. L-Homoserine + NADP+ <=> L-Aspartate 4-semialdehyde + NADPH + H+ (R01775, EC 1.1.1.3). Catalysed by homoserine dehydrogenase: PVLB_19790.
* L-Homoserine <=> O-Succinyl-L-homoserine. Succinyl-CoA + L-Homoserine <=> CoA + O-Succinyl-L-homoserine (R01777, EC 2.3.1.46). Catalysed by homoserine O-acetyltransferase/O-succinyltransferase: metX (PVLB_01585).
* Trimethylamine N-oxide <=> Dimethylamine. Trimethylamine N-oxide <=> Dimethylamine + Formaldehyde (R02512, EC 4.1.2.32). Catalysed by trimethylamine-oxide aldolase: PVLB_12375.
* N-Succinyl-LL-2,6-diaminoheptanedioate <=> LL-2,6-Diaminoheptanedioate. N-Succinyl-LL-2,6-diaminoheptanedioate + H2O <=> Succinate + LL-2,6-Diaminoheptanedioate (R02734, EC 3.5.1.18). Catalysed by succinyl-diaminopimelate desuccinylase: PVLB_19540.
* LL-2,6-Diaminoheptanedioate <=> meso-2,6-Diaminoheptanedioate (R02735, EC 5.1.1.7). Catalysed by diaminopimelate epimerase: dapF (PVLB_01100).
* meso-2,6-Diaminoheptanedioate <=> L-Lysine. meso-2,6-Diaminoheptanedioate <=> L-Lysine + CO2 (R00451, EC 4.1.1.20). Catalysed by diaminopimelate decarboxylase: PVLB_01105.
* Vanillate <=> 3,4-Dihydroxybenzoate. Vanillate + Oxygen + NADH + H+ <=> 3,4-Dihydroxybenzoate + NAD+ + H2O + Formaldehyde (R05274, EC 1.14.13.82). Catalysed by vanillate monooxygenase: PVLB_10605.
* D-Fructose <=> D-Fructose 1-phosphate. Protein N(pi)-phospho-L-histidine + D-Fructose <=> Protein histidine + D-Fructose 1-phosphate (R03232, EC 2.7.1.202). Catalysed by fructose PTS system EIIBC or EIIC component: PVLB_21140.
* 2-Carboxy-2,5-dihydro-5-oxofuran-2-acetate <=> 3-Carboxy-cis,cis-muconate (R03307, EC 5.5.1.2). Catalysed by 3-carboxy-cis,cis-muconate cycloisomerase: PVLB_04915.
* 2-Carboxy-2,5-dihydro-5-oxofuran-2-acetate <=> 2-Oxo-2,3-dihydrofuran-5-acetate. 2-Carboxy-2,5-dihydro-5-oxofuran-2-acetate <=> 2-Oxo-2,3-dihydrofuran-5-acetate + CO2 (R03470, EC 4.1.1.44). Catalysed by 4-carboxymuconolactone decarboxylase: PVLB_04925, PVLB_11095, PVLB_20470.
* 3-Hydroxy-3-(4-methylpent-3-en-1-yl)glutaryl-CoA <=> 7-Methyl-3-oxo-6-octenoyl-CoA. 3-Hydroxy-3-(4-methylpent-3-en-1-yl)glutaryl-CoA <=> 7-Methyl-3-oxo-6-octenoyl-CoA + Acetate (R08090, EC 4.1.3.4). Catalysed by hydroxymethylglutaryl-CoA lyase: PVLB_11530.
* 7-Methyl-3-oxo-6-octenoyl-CoA <=> 5-Methylhex-4-enoyl-CoA + Acetyl-CoA. 7-Methyl-3-oxo-6-octenoyl-CoA + CoA <=> 5-Methylhex-4-enoyl-CoA + Acetyl-CoA (R08091, EC 2.3.1.16). Catalysed by acetyl-CoA acyltransferase: PVLB_12665, fadA.
* (2E)-5-Methylhexa-2,4-dienoyl-CoA <=> 3-Hydroxy-5-methylhex-4-enoyl-CoA. (2E)-5-Methylhexa-2,4-dienoyl-CoA + H2O <=> 3-Hydroxy-5-methylhex-4-enoyl-CoA (R08093, EC 4.2.1.17). Catalysed by enoyl-CoA hydratase: PVLB_08685, PVLB_12595, PVLB_26517; 3-hydroxyacyl-CoA dehydrogenase / enoyl-CoA hydratase / 3-hydroxybutyryl-CoA epimerase / enoyl-CoA isomerase: fadB.
* 3-Hydroxy-5-methylhex-4-enoyl-CoA <=> 5-Methyl-3-oxo-4-hexenoyl-CoA. 3-Hydroxy-5-methylhex-4-enoyl-CoA + NAD+ <=> 5-Methyl-3-oxo-4-hexenoyl-CoA + NADH + H+ (R08094, EC 1.1.1.35). Catalysed by 3-hydroxyacyl-CoA dehydrogenase / enoyl-CoA hydratase / 3-hydroxybutyryl-CoA epimerase / enoyl-CoA isomerase: fadB.
* 5-Methyl-3-oxo-4-hexenoyl-CoA <=> 3-Methylcrotonyl-CoA. 5-Methyl-3-oxo-4-hexenoyl-CoA + CoA <=> 3-Methylcrotonyl-CoA + Acetyl-CoA (R08095, EC 2.3.1.16). Catalysed by acetyl-CoA acyltransferase: PVLB_12665, fadA.
* Chloranil <=> Tetrachlorohydroquinone. Tetrachlorohydroquinone + NAD+ <=> Chloranil + NADH + H+ (R11585, EC 1.1.1.404). Catalysed by tetrachlorobenzoquinone reductase: PVLB_18300.
* 2-Aminoethylphosphonate <=> Phosphonoacetaldehyde. 2-Aminoethylphosphonate + Pyruvate <=> Phosphonoacetaldehyde + L-Alanine (R04152, EC 2.6.1.37). Catalysed by 2-aminoethylphosphonate-pyruvate transaminase: PVLB_08645.
* O-Phospho-L-serine <=> 3-Phosphonooxypyruvate. O-Phospho-L-serine + 2-Oxoglutarate <=> 3-Phosphonooxypyruvate + L-Glutamate (R04173, EC 2.6.1.52). Catalysed by phosphoserine aminotransferase: PVLB_06505.
* 2,3,4,5-Tetrahydrodipicolinate <=> (2S,4S)-4-Hydroxy-2,3,4,5-tetrahydrodipicolinate. 2,3,4,5-Tetrahydrodipicolinate + NAD+ + H2O <=> (2S,4S)-4-Hydroxy-2,3,4,5-tetrahydrodipicolinate + NADH + H+ (R04198, EC 1.17.1.8). Catalysed by 4-hydroxy-tetrahydrodipicolinate reductase: PVLB_03455.
* 2,3,4,5-Tetrahydrodipicolinate <=> (2S,4S)-4-Hydroxy-2,3,4,5-tetrahydrodipicolinate. 2,3,4,5-Tetrahydrodipicolinate + NADP+ + H2O <=> (2S,4S)-4-Hydroxy-2,3,4,5-tetrahydrodipicolinate + NADPH + H+ (R04199, EC 1.17.1.8). Catalysed by 4-hydroxy-tetrahydrodipicolinate reductase: PVLB_03455.
* 3-Chloro-cis,cis-muconate <=> Protoanemonin. 3-Chloro-cis,cis-muconate <=> Protoanemonin + Hydrochloric acid + CO2 (R05390, EC 5.5.1.1). Catalysed by muconate cycloisomerase: PVLB_12240.
* 2,3,4,5-Tetrahydrodipicolinate <=> N-Succinyl-2-L-amino-6-oxoheptanedioate. Succinyl-CoA + 2,3,4,5-Tetrahydrodipicolinate + H2O <=> CoA + N-Succinyl-2-L-amino-6-oxoheptanedioate (R04365, EC 2.3.1.117). Catalysed by 2,3,4,5-tetrahydropyridine-2,6-dicarboxylate N-succinyltransferase: PVLB_19515.
* N-Succinyl-LL-2,6-diaminoheptanedioate <=> N-Succinyl-2-L-amino-6-oxoheptanedioate. N-Succinyl-LL-2,6-diaminoheptanedioate + 2-Oxoglutarate <=> N-Succinyl-2-L-amino-6-oxoheptanedioate + L-Glutamate (R04475, EC 2.6.1.17). Catalysed by acetylornithine/N-succinyldiaminopimelate aminotransferase: PVLB_23380; N-succinyldiaminopimelate aminotransferase: PVLB_19500.
* 4-Methylmuconolactone <=> 3-Methyl-cis,cis-hexadienedioate (R05300, EC 5.5.1.1). Catalysed by muconate cycloisomerase: PVLB_12240.
* trans-3-Chloro-2-propene-1-ol <=> trans-3-Chloroallyl aldehyde. trans-3-Chloro-2-propene-1-ol + NAD+ <=> trans-3-Chloroallyl aldehyde + NADH + H+ (R05233, EC 1.1.1.1). Catalysed by S-(hydroxymethyl)glutathione dehydrogenase / alcohol dehydrogenase: PVLB_19365; alcohol dehydrogenase, propanol-preferring: PVLB_10545.
* cis-3-Chloro-2-propene-1-ol <=> cis-3-Chloroallyl aldehyde. cis-3-Chloro-2-propene-1-ol + NAD+ <=> cis-3-Chloroallyl aldehyde + NADH + H+ (R05234, EC 1.1.1.1). Catalysed by S-(hydroxymethyl)glutathione dehydrogenase / alcohol dehydrogenase: PVLB_19365; alcohol dehydrogenase, propanol-preferring: PVLB_10545.
* 2,4-Dichlorophenol <=> 3,5-Dichlorocatechol. 2,4-Dichlorophenol + Oxygen + NADPH + H+ <=> 3,5-Dichlorocatechol + NADP+ + H2O (R03997, EC 1.14.13.20). Catalysed by 2,4-dichlorophenol 6-monooxygenase: PVLB_26087.
* Styrene <=> (S)-2-Phenyloxirane. Styrene + FADH2 + Oxygen <=> (S)-2-Phenyloxirane + FAD + H2O (R05488, EC 1.14.14.11). Catalysed by styrene monooxygenase: PVLB_26557; styrene monooxygenase reductase component: PVLB_26562.
* (S)-2-Phenyloxirane <=> Phenylacetaldehyde (R10697, EC 5.3.99.7). Catalysed by styrene-oxide isomerase: PVLB_26567.
* Phenylacetaldehyde <=> Phenylacetic acid. Phenylacetaldehyde + NAD+ + H2O <=> Phenylacetic acid + NADH + H+ (R02536, EC 1.2.1.39). Catalysed by phenylacetaldehyde dehydrogenase: PVLB_12825.
* Benzoylacetyl-CoA <=> Benzoyl-CoA. Benzoylacetyl-CoA + CoA <=> Benzoyl-CoA + Acetyl-CoA (R05506, EC 2.3.1.16). Catalysed by acetyl-CoA acyltransferase: PVLB_12665, fadA.
* 3-(2,3-Dihydroxyphenyl)propanoate <=> 2-Hydroxy-6-oxonona-2,4-diene-1,9-dioate. 3-(2,3-Dihydroxyphenyl)propanoate + Oxygen <=> 2-Hydroxy-6-oxonona-2,4-diene-1,9-dioate (R04376, EC 1.13.11.16). Catalysed by 2,3-dihydroxyphenylpropionate 1,2-dioxygenase: PVLB_26047.
* 4-Chlorophenol <=> 4-Chlorocatechol. 4-Chlorophenol + Oxygen + NADPH + H+ <=> 4-Chlorocatechol + NADP+ + H2O (R05441, EC 1.14.13.20). Catalysed by 2,4-dichlorophenol 6-monooxygenase: PVLB_26087.
* 4-Chlorocatechol <=> 3-Chloro-cis,cis-muconate. 4-Chlorocatechol + Oxygen <=> 3-Chloro-cis,cis-muconate (R04258, EC 1.13.11.1). Catalysed by catechol 1,2-dioxygenase: PVLB_12250.
* Trimethylamine N-oxide <=> Trimethylamine. Trimethylamine + NADPH + H+ + Oxygen <=> Trimethylamine N-oxide + NADP+ + H2O (R05623, EC 1.14.13.148). Catalysed by trimethylamine monooxygenase: PVLB_12380.
* 1-Hydroxymethylnaphthalene <=> 1-Naphthaldehyde. 1-Hydroxymethylnaphthalene + NAD+ <=> 1-Naphthaldehyde + NADH + H+ (R06917, EC 1.1.1.1). Catalysed by S-(hydroxymethyl)glutathione dehydrogenase / alcohol dehydrogenase: PVLB_19365; alcohol dehydrogenase, propanol-preferring: PVLB_10545.
* (2-Naphthyl)methanol <=> 2-Naphthaldehyde. (2-Naphthyl)methanol + NAD+ <=> 2-Naphthaldehyde + NADH + H+ (R06927, EC 1.1.1.1). Catalysed by S-(hydroxymethyl)glutathione dehydrogenase / alcohol dehydrogenase: PVLB_19365; alcohol dehydrogenase, propanol-preferring: PVLB_10545.
* 2-Phenylacetamide <=> Phenylacetic acid. 2-Phenylacetamide + H2O <=> Phenylacetic acid + Ammonia (R02540, EC 3.5.1.4). Catalysed by amidase: PVLB_10215, PVLB_11880.
* Benzamide <=> Benzoate. Benzamide + H2O <=> Benzoate + Ammonia (R05590, EC 3.5.1.4). Catalysed by amidase: PVLB_10215, PVLB_11880.
* Trinitrotoluene <=> 4-Hydroxylamino-2,6-dinitrotoluene. Trinitrotoluene + 2 NADPH + 2 H+ <=> 4-Hydroxylamino-2,6-dinitrotoluene + 2 NADP+ + H2O (R08014, EC 1.-.-.-). Catalysed by nitroreductase / dihydropteridine reductase: PVLB_15030.
* Trinitrotoluene <=> 4-Hydroxylamino-2,6-dinitrotoluene. Trinitrotoluene + 2 NADH + 2 H+ <=> 4-Hydroxylamino-2,6-dinitrotoluene + 2 NAD+ + H2O (R08017, EC 1.-.-.-). Catalysed by nitroreductase / dihydropteridine reductase: PVLB_15030.
* Trinitrotoluene <=> 2-Hydroxylamino-4,6-dinitrotoluene. Trinitrotoluene + 2 NADH + 2 H+ <=> 2-Hydroxylamino-4,6-dinitrotoluene + 2 NAD+ + H2O (R08042, EC 1.-.-.-). Catalysed by nitroreductase / dihydropteridine reductase: PVLB_15030.
* 2-Fluorobenzoate <=> 2-Fluorocyclohexadiene-cis,cis-1,2-diol-1-carboxylate. 2-Fluorobenzoate + NADH + H+ + Oxygen <=> 2-Fluorocyclohexadiene-cis,cis-1,2-diol-1-carboxylate + NAD+ (R08100, EC 1.14.12.10). Catalysed by benzoate/toluate 1,2-dioxygenase subunit alpha: benA; benzoate/toluate 1,2-dioxygenase subunit beta: benB; benzoate/toluate 1,2-dioxygenase reductase component: benC.
* 2-Fluorobenzoate <=> 6-Fluorocyclohexadiene-cis,cis-1,2-diol-1-carboxylate. 2-Fluorobenzoate + NADH + H+ + Oxygen <=> 6-Fluorocyclohexadiene-cis,cis-1,2-diol-1-carboxylate + NAD+ (R08101, EC 1.14.12.10). Catalysed by benzoate/toluate 1,2-dioxygenase subunit alpha: benA; benzoate/toluate 1,2-dioxygenase subunit beta: benB; benzoate/toluate 1,2-dioxygenase reductase component: benC.
* 3-Fluorocatechol <=> 2-Fluoro-cis,cis-muconate. 3-Fluorocatechol + Oxygen <=> 2-Fluoro-cis,cis-muconate (R08114, EC 1.13.11.1). Catalysed by catechol 1,2-dioxygenase: PVLB_12250.
* 4-Fluorocatechol <=> 3-Fluoro-cis,cis-muconate. 4-Fluorocatechol + Oxygen <=> 3-Fluoro-cis,cis-muconate (R08115, EC 1.13.11.1). Catalysed by catechol 1,2-dioxygenase: PVLB_12250.
* 3-Fluoro-cis,cis-muconate <=> 4-Fluoromuconolactone (R08116, EC 5.5.1.1). Catalysed by muconate cycloisomerase: PVLB_12240.
* 3-Fluorobenzoate <=> 3-Fluorocyclohexadiene-cis,cis-1,2-diol-1-carboxylate. 3-Fluorobenzoate + NADH + Oxygen + H+ <=> 3-Fluorocyclohexadiene-cis,cis-1,2-diol-1-carboxylate + NAD+ (R08108, EC 1.14.12.10). Catalysed by benzoate/toluate 1,2-dioxygenase subunit alpha: benA; benzoate/toluate 1,2-dioxygenase subunit beta: benB; benzoate/toluate 1,2-dioxygenase reductase component: benC.
* 3-Fluorocyclohexadiene-cis,cis-1,2-diol-1-carboxylate <=> 3-Fluorocatechol. 3-Fluorocyclohexadiene-cis,cis-1,2-diol-1-carboxylate + NAD+ <=> 3-Fluorocatechol + NADH + CO2 + H+ (R08111, EC 1.3.1.25). Catalysed by dihydroxycyclohexadiene carboxylate dehydrogenase: benD.
* 3-Fluorobenzoate <=> 5-Fluorocyclohexadiene-cis,cis-1,2-diol-1-carboxylate. 3-Fluorobenzoate + NADH + H+ + Oxygen <=> 5-Fluorocyclohexadiene-cis,cis-1,2-diol-1-carboxylate + NAD+ (R08109, EC 1.14.12.10). Catalysed by benzoate/toluate 1,2-dioxygenase subunit alpha: benA; benzoate/toluate 1,2-dioxygenase subunit beta: benB; benzoate/toluate 1,2-dioxygenase reductase component: benC.
* 5-Fluorocyclohexadiene-cis,cis-1,2-diol-1-carboxylate <=> 4-Fluorocatechol. 5-Fluorocyclohexadiene-cis,cis-1,2-diol-1-carboxylate + NAD+ <=> 4-Fluorocatechol + NADH + CO2 + H+ (R08112, EC 1.3.1.25). Catalysed by dihydroxycyclohexadiene carboxylate dehydrogenase: benD.
* 4-Fluorobenzoate <=> 4-Fluorocyclohexadiene-cis,cis-1,2-diol-1-carboxylate. 4-Fluorobenzoate + NADH + H+ + Oxygen <=> 4-Fluorocyclohexadiene-cis,cis-1,2-diol-1-carboxylate + NAD+ (R08110, EC 1.14.12.10). Catalysed by benzoate/toluate 1,2-dioxygenase subunit alpha: benA; benzoate/toluate 1,2-dioxygenase subunit beta: benB; benzoate/toluate 1,2-dioxygenase reductase component: benC.
* 4-Fluorocyclohexadiene-cis,cis-1,2-diol-1-carboxylate <=> 4-Fluorocatechol. 4-Fluorocyclohexadiene-cis,cis-1,2-diol-1-carboxylate + NAD+ <=> 4-Fluorocatechol + NADH + CO2 + H+ (R08113, EC 1.3.1.25). Catalysed by dihydroxycyclohexadiene carboxylate dehydrogenase: benD.
* Tetrachlorocatechol <=> Tetrachloro-cis,cis-muconate. Tetrachlorocatechol + Oxygen <=> Tetrachloro-cis,cis-muconate (R09134, EC 1.13.11.1). Catalysed by catechol 1,2-dioxygenase: PVLB_12250.
* Ethanol <=> Acetaldehyde. Ethanol + Ubiquinone <=> Acetaldehyde + Ubiquinol (R09479, EC 1.1.5.5). Catalysed by alcohol dehydrogenase (quinone), cytochrome c subunit: PVLB_11315.
* Methanesulfonic acid <=> Sulfite. Methanesulfonic acid + Reduced FMN + Oxygen <=> FMN + Sulfite + H2O + Formaldehyde (R10206, EC 1.14.14.34, 1.14.14.5). Catalysed by FMN reductase: PVLB_10625, PVLB_24385; alkanesulfonate monooxygenase: PVLB_11235, PVLB_24375.
* 3,24-Dioxocholest-4-en-26-oyl-CoA <=> 3-Oxochol-4-en-24-oyl-CoA. 3,24-Dioxocholest-4-en-26-oyl-CoA + CoA <=> 3-Oxochol-4-en-24-oyl-CoA + Propanoyl-CoA (R13467, EC 2.3.1.16). Catalysed by acetyl-CoA acyltransferase: PVLB_12665, fadA.
* 3,22-Dioxochol-4-en-24-oyl-CoA <=> 3-Oxopregnene-20-carboxyl-CoA. 3,22-Dioxochol-4-en-24-oyl-CoA + CoA <=> 3-Oxopregnene-20-carboxyl-CoA + Acetyl-CoA (R13471, EC 2.3.1.16). Catalysed by acetyl-CoA acyltransferase: PVLB_12665, fadA.
* 3-[(3aS,4S,5R,7aS)-5-Hydroxy-7a-methyl-1-oxooctahydro-1H-inden-4-yl]-3-oxopropanoyl-CoA <=> (3aS,4S,5R,7aS)-5-Hydroxy-7a-methyl-1-oxooctahydro-1H-indene-4-carboxyl-CoA + Acetyl-CoA. 3-[(3aS,4S,5R,7aS)-5-Hydroxy-7a-methyl-1-oxooctahydro-1H-inden-4-yl]-3-oxopropanoyl-CoA + CoA <=> (3aS,4S,5R,7aS)-5-Hydroxy-7a-methyl-1-oxooctahydro-1H-indene-4-carboxyl-CoA + Acetyl-CoA (R13479, EC 2.3.1.16). Catalysed by acetyl-CoA acyltransferase: PVLB_12665, fadA.
* 9-Carboxy-6-methyl-3,7-dioxononanoyl-CoA <=> 7-Carboxy-4-methyl-5-oxoheptanoyl-CoA. 9-Carboxy-6-methyl-3,7-dioxononanoyl-CoA + CoA <=> 7-Carboxy-4-methyl-5-oxoheptanoyl-CoA + Acetyl-CoA (R13483, EC 2.3.1.16). Catalysed by acetyl-CoA acyltransferase: PVLB_12665, fadA.
* Guanidine <=> Carboxyguanidine. ATP + Guanidine + HCO3- <=> ADP + Orthophosphate + Carboxyguanidine (R13626, EC 6.3.4.26). Catalysed by urea/guanidine carboxylase: PVLB_10850.

Other genes on the map:
* PVLB_20695: ferredoxin, 2Fe-2S type, ISC system [K04755]

This pathway is Microbial metabolism in diverse environments - Pseudomonas sp. VLB120.
KEGG pathway psv01120

Modules complete in this genome:
* Pentose phosphate pathway (Pentose phosphate cycle) (M00004)
* Pentose phosphate pathway, oxidative phase, glucose-6P => ribulose-5P (M00006)
* Pentose phosphate pathway, non-oxidative phase, fructose-6P => ribose-5P (M00007)
* Entner-Doudoroff pathway, glucose-6P => glyceraldehyde-3P + pyruvate (M00008)
* Assimilatory sulfate reduction, sulfate => H2S (M00176)
* Benzoate degradation, benzoate => catechol / methylbenzoate => methylcatechol (M00551)
* Catechol ortho-cleavage, catechol => 3-oxoadipate (M00568)
* CAM (Crassulacean acid metabolism), dark (M00168)
* Lysine degradation, bacteria, L-lysine => glutarate => succinate/acetyl-CoA (M00957)
* Methylcitrate cycle (M00982)
